SRR9206439.asm1 (Gibbons-Lab/2021_microbiome_course_data): Valine, leucine and isoleucine degradation
Organism: an organism or community that the file does not name
9 reactions and 8 genes.
The model file names no subsystems; reactions are grouped by the subsystem or pathway that their identifiers have in BiGG, VMH, KEGG or MetaCyc, so a group may be only a fragment of its pathway.

1. Methylcrotonoyl-CoA carboxylase (MCCC), EC 6.4.1.4
   3-Methylbut-2-enoyl-CoA + ATP + Bicarbonate => 3-Methylglutaconyl-CoA + ADP + H+ + Phosphate  (cytosol)
   Genes: k141_61_25 or (k141_61_23 and k141_61_25)
   KEGG R04138; MetaNetX MNXR101411

2. Methylglutaconyl-CoA hydratase (MGCH), EC 4.2.1.18
   3-Methylglutaconyl-CoA + H2O <=> Hydroxymethylglutaryl CoA  (cytosol)
   MetaNetX MNXR101513

3. 2-oxoisovalerate dehydrogenase (acylating; 4-methyl-2-oxopentaoate) (OIVD1r), EC 1.2.1.25
   4-Methyl-2-oxopentanoate + CoA + NAD+ <=> CO2 + Isovaleryl-CoA + NADH  (cytosol)
   Genes: (k141_103_31 and k141_24_29) or (k141_24_29 and k141_24_30) or (k141_24_29 and k141_59_72) or (k141_103_31 and k141_24_29 and k141_24_30) or (k141_24_29 and k141_24_30 and k141_59_72)
   Rhea 25177, 25178; KEGG R01651; MetaNetX MNXR102172

4. 2-oxoisovalerate dehydrogenase (acylating; 3-methyl-2-oxobutanoate) (OIVD2), EC 1.2.1.25
   3-Methyl-2-oxobutanoate + CoA + NAD+ => CO2 + Isobutyryl-CoA + NADH  (cytosol)
   Genes: (k141_103_31 and k141_24_29) or (k141_24_29 and k141_24_30) or (k141_24_29 and k141_59_72) or (k141_103_31 and k141_24_29 and k141_24_30) or (k141_24_29 and k141_24_30 and k141_59_72)
   Rhea 13997, 13998; KEGG R01210; MetaNetX MNXR102173

5. 2-oxoisovalerate dehydrogenase (acylating; 3-methyl-2-oxopentanoate) (OIVD3), EC 1.2.1.25
   (S)-3-Methyl-2-oxopentanoate + CoA + NAD+ => 2-Methylbutanoyl-CoA + CO2 + NADH  (cytosol)
   Genes: (k141_103_31 and k141_24_29) or (k141_24_29 and k141_24_30) or (k141_24_29 and k141_59_72) or (k141_103_31 and k141_24_29 and k141_24_30) or (k141_24_29 and k141_24_30 and k141_59_72)
   Rhea 30907, 30908; MetaNetX MNXR102174

6. 2-oxoisovalerate dehydrogenase (acylating; 3-methyl-2-oxopentanoate) (ACOADH1), EC 1.3.99.3
   2-Methylbutanoyl-CoA + FAD => Trans-2-Methylbut-2-enoyl-CoA + FADH2  (cytosol)
   Rhea 43780, 43781; MetaNetX MNXR95306

7. 2 Methylprop 2 enoyl CoA  2 Methylbut 2 enoyl CoA (ECOAH9ir), EC 4.2.1.17
   Trans-2-Methylbut-2-enoyl-CoA + H2O => (S)-3-Hydroxy-2-methylbutyryl-CoA  (cytosol)
   Genes: k141_81_22
   Rhea 31119, 31120; KEGG R04204; MetaNetX MNXR97894

8. 3 hydroxyacyl CoA dehydrogenase  2 Methylacetoacetyl CoA (HACD9), EC 1.1.1.178, 1.1.1.35
   (S)-3-Hydroxy-2-methylbutyryl-CoA + NAD+ <=> 2-Methyl-3-acetoacetyl-CoA + H+ + NADH  (cytosol)
   Genes: k141_2_93
   Rhea 13281, 13282; KEGG R04203; MetaNetX MNXR100550

9. 2-Methylacetyl-CoA thiolase (MACCOAT), EC 2.3.1.16, 2.3.1.9
   2-Methyl-3-acetoacetyl-CoA + CoA => Acetyl-CoA + Propanoyl-CoA  (cytosol)
   Rhea 30719, 30720; KEGG R00927; MetaNetX MNXR95195